Model Exported from COBRA Toolbox (emilpaulitz/PCM): Carotenoid metabolism
Organism: an organism or community that the file does not name
30 reactions and 13 genes.

1. 9,9'-dicis-zeta-carotene:quinone oxidoreductase (R07511), EC 1.3.5.6
   2 Quinone + 9,9'-dicis-zeta-Carotene <=> 2 Hydroquinone + 7,9,7',9'-tetracis-Lycopene  (chloroplast)
   Genes: LOC115721277 or lcl_NC_044375.1_prot_XP_030506404.1_959

2. 9,9'-dicis-zeta-carotene:quinone oxidoreductase (R09656), EC 1.3.5.6
   Quinone + 9,9'-dicis-zeta-Carotene <=> Hydroquinone + 7,9,9'-tricis-Neurosporene  (chloroplast)
   Genes: LOC115721277 or lcl_NC_044375.1_prot_XP_030506404.1_959

3. 7,9,9'-tricis-neurosporene:quinone oxidoreductase (R09658), EC 1.3.5.6
   Quinone + 7,9,9'-tricis-Neurosporene <=> Hydroquinone + 7,9,7',9'-tetracis-Lycopene  (chloroplast)
   Genes: LOC115721277 or lcl_NC_044375.1_prot_XP_030506404.1_959

4. geranylgeranyl-diphosphate:geranylgeranyl-diphosphate geranylgeranyltransferase (prephytoene-diphosphate-forming); 2.5.2.32 (R02065), EC 2.5.1.32, 2.5.1.148
   2 Geranylgeranyl_diphosphate <=> Diphosphate, Pyrophosphate + Prephytoene diphosphate  (chloroplast)
   Genes: LOC115700738 or lcl_NC_044379.1_prot_XP_030483062.1_2844

5. prephytoene diphosphate:geranylgeranyl-diphosphate geranylgeranyltransferase; 2.5.2.32 (R07270), EC 2.5.1.32
   Prephytoene diphosphate <=> Diphosphate, Pyrophosphate + all-trans-Phytoene  (chloroplast)
   Genes: LOC115700738 or lcl_NC_044379.1_prot_XP_030483062.1_2844

6. prephytoene diphosphate:geranylgeranyl-diphosphate geranylgeranyltransferase; 2.5.2.32 (R04218), EC 2.5.1.32
   Prephytoene diphosphate <=> Diphosphate, Pyrophosphate + 15-cis-Phytoene  (chloroplast)
   Genes: LOC115700738 or lcl_NC_044379.1_prot_XP_030483062.1_2844

7. 15-cis-phytoene:plastoquinone oxidoreductase (R09652), EC 1.3.5.5
   15-cis-Phytoene + 2 Plastoquinone-9 => 2 Plastoquinol-9 + 9,15,9'-tricis-zeta-Carotene  (chloroplast)
   Genes: LOC115722384 or lcl_NC_044376.1_prot_XP_030507447.1_96

8. 15-cis-phytoene:plastoquinone oxidoreductase (R09653), EC 1.3.5.5
   15-cis-Phytoene + Plastoquinone-9 => Plastoquinol-9 + 15,9'-dicis-Phytofluene  (chloroplast)
   Genes: LOC115722384 or lcl_NC_044376.1_prot_XP_030507447.1_96

9. 15,9'-dicis-phytofluene:plastoquinone oxidoreductase (R09654), EC 1.3.5.5
   Plastoquinone-9 + 15,9'-dicis-Phytofluene => Plastoquinol-9 + 9,15,9'-tricis-zeta-Carotene  (chloroplast)
   Genes: LOC115722384 or lcl_NC_044376.1_prot_XP_030507447.1_96

10. 15-cis-phytoene:plastoquinone oxidoreductase (R04786), EC 1.3.5.5
   Nicotinamide adenine dinucleotide + all-trans-Phytoene <=> Nicotinamide adenine dinucleotide - reduced + H+, proton + all-trans-Phytofluene  (chloroplast)
   Genes: LOC115722384 or lcl_NC_044376.1_prot_XP_030507447.1_96

11. 15-cis-phytoene:acceptor oxidoreductase (R04787), EC 1.3.5.5, 1.3.99.30
   Nicotinamide adenine dinucleotide + all-trans-Phytofluene <=> Nicotinamide adenine dinucleotide - reduced + H+, proton + all-trans-zeta-Carotene  (chloroplast)
   Genes: LOC115722384 or lcl_NC_044376.1_prot_XP_030507447.1_96

12. zeta-Carotene, hydrogen-donor:oxygen oxidoreductase (R04798), EC 1.3.5.6, 1.3.99.30
   Nicotinamide adenine dinucleotide - reduced + O2, oxygen + H+, proton + all-trans-zeta-Carotene <=> 2 H2O, water + Nicotinamide adenine dinucleotide + all-trans-Neurosporene  (chloroplast)
   Genes: LOC115721277 or lcl_NC_044375.1_prot_XP_030506404.1_959

13. Neurosporene, hydrogen-donor:oxygen oxidoreductase (R04800), EC 1.3.5.6, 1.3.99.30
   Nicotinamide adenine dinucleotide - reduced + O2, oxygen + H+, proton + all-trans-Neurosporene <=> 2 H2O, water + Nicotinamide adenine dinucleotide + Lycopene  (chloroplast)
   Genes: LOC115721277 or lcl_NC_044375.1_prot_XP_030506404.1_959

14. alpha-carotene,reduced ferredoxin [iron-sulfur] cluster:oxygen 3-oxidoreductase (R07530), EC 1.14.15.24
   O2, oxygen + 2 H+, proton + 2 Reduced ferredoxin + alpha-Carotene <=> H2O, water + 2 Oxidized ferredoxin + Zeinoxanthin  (chloroplast)

15. zeinoxanthin,[reduced NADPH---hemoprotein reductase]:oxygen oxidoreductase (3-hydroxylating) (R07531), EC 1.14.14.158
   O2, oxygen + H+, proton + [Reduced NADPH---hemoprotein reductase] + Zeinoxanthin <=> H2O, water + [Oxidized NADPH---hemoprotein reductase] + Lutein  (chloroplast)
   Genes: lcl_NC_044376.1_prot_XP_030508596.1_2681 or lcl_NC_044376.1_prot_XP_030508597.1_2682

16. alpha-carotene,[reduced NADPH---hemoprotein reductase]:oxygen oxidoreductase (3-hydroxylating) (R07850), EC 1.14.14.158
   O2, oxygen + H+, proton + [Reduced NADPH---hemoprotein reductase] + alpha-Carotene <=> H2O, water + [Oxidized NADPH---hemoprotein reductase] + alpha-Cryptoxanthin  (chloroplast)
   Genes: lcl_NC_044376.1_prot_XP_030508596.1_2681 or lcl_NC_044376.1_prot_XP_030508597.1_2682

17. cytochrome P-450 reductase (R08551), EC 1.6.2.4
   Nicotinamide adenine dinucleotide phosphate - reduced + [Oxidized NADPH---hemoprotein reductase] <=> Nicotinamide adenine dinucleotide phosphate + [Reduced NADPH---hemoprotein reductase]  (chloroplast)
   Note: Probably in the ER; noother way to reduce this compound was found

18. carotenoid beta-end group lyase (decyclizing) (R05341), EC 5.5.1.19
   Lycopene => gamma-carotene  (chloroplast)
   Genes: lcl_NC_044372.1_prot_XP_030494071.1_2892 or lcl_NC_044372.1_prot_XP_030494072.1_2893

19. carotenoid beta-end group lyase (decyclizing) (R03824), EC 5.5.1.19
   gamma-carotene => beta-Carotene  (chloroplast)
   Genes: lcl_NC_044372.1_prot_XP_030494071.1_2892 or lcl_NC_044372.1_prot_XP_030494072.1_2893

20. beta-carotene,reduced ferredoxin [iron-sulfur] cluster:oxygen 3-oxidoreductase (R09747), EC 1.14.15.24
   2 O2, oxygen + 4 H+, proton + 4 Reduced ferredoxin + beta-Carotene => 2 H2O, water + 4 Oxidized ferredoxin + Zeaxanthin  (chloroplast)

21. zeaxanthin,NADH:oxygen oxidoreductase (R06946), EC 1.14.15.21
   O2, oxygen + 2 H+, proton + 2 Reduced ferredoxin + Zeaxanthin => H2O, water + 2 Oxidized ferredoxin + Antheraxanthin  (chloroplast)
   Genes: LOC115712755

22. zeaxanthin,NADH:oxygen oxidoreductase (R06947), EC 1.14.15.21
   O2, oxygen + 2 H+, proton + 2 Reduced ferredoxin + Antheraxanthin => H2O, water + 2 Oxidized ferredoxin + Violaxanthin  (chloroplast)
   Genes: LOC115712755

23. zeaxanthin,NADH:oxygen oxidoreductase (R10070), EC 1.14.15.21
   2 O2, oxygen + 4 H+, proton + 4 Reduced ferredoxin + Zeaxanthin => 2 H2O, water + 4 Oxidized ferredoxin + Violaxanthin  (chloroplast)
   Genes: LOC115712755

24. carotenoid psi-end group lyase (decyclizing); 5.5.1.18 (R06963)
   Lycopene => delta-Carotene  (chloroplast)

25. carotenoid beta-end group lyase (decyclizing); 5.5.1.19 (R06962)
   delta-Carotene => alpha-Carotene  (chloroplast)
   Genes: lcl_NC_044372.1_prot_XP_030494071.1_2892 or lcl_NC_044372.1_prot_XP_030494072.1_2893

26. carotenoid beta-end group lyase (decyclizing); 5.5.1.19 (R04801)
   all-trans-Neurosporene <=> beta-Zeacarotene  (chloroplast)
   Genes: lcl_NC_044372.1_prot_XP_030494071.1_2892 or lcl_NC_044372.1_prot_XP_030494072.1_2893

27. carotenoid beta-end group lyase (decyclizing); 5.5.1.19 (R07856)
   beta-Zeacarotene <=> 7,8-Dihydro-beta-carotene  (chloroplast)
   Genes: lcl_NC_044372.1_prot_XP_030494071.1_2892 or lcl_NC_044372.1_prot_XP_030494072.1_2893

28. 9-cis-Violaxanthin:9-cis-epoxycarotenoid dioxygenase (R06953), EC 1.13.11.51
   O2, oxygen + 9-cis-Violaxanthin <=> Xanthoxin + C25-Epoxy-apo-aldehyde  (chloroplast)
   Genes: LOC115697757 or LOC115706646

29. 9-cis-epoxycarotenoid 11,12-dioxygenase (R09682), EC 1.13.11.51
   O2, oxygen + 9-cis-Epoxycarotenoid <=> Xanthoxin + 12'-apo-Carotenal  (chloroplast)
   Genes: LOC115697757 or LOC115706646

30. lycopene cyclase; 5.5.1.19 (R10508)
   3,4-Dehydrolycopene <=> Torulene  (chloroplast)
   Genes: lcl_NC_044372.1_prot_XP_030494071.1_2892 or lcl_NC_044372.1_prot_XP_030494072.1_2893